A KEGG organism pathway
Organism: Massilia oculi (Prokaryotes > Bacteria > Betaproteobacteria > Massilia) (part 5 of 8)
Derived from the reference map by orthology, which does not show that the pathway is active here.

Reaction sequence 74 (genes listed for only part of it):
2) 3-Methyl-2-oxobutanoic acid <=> 2-Dehydropantoate. 5,10-Methylenetetrahydrofolate + 3-Methyl-2-oxobutanoic acid + H2O <=> Tetrahydrofolate + 2-Dehydropantoate (R01226, EC 2.1.2.11). Catalysed by 3-methyl-2-oxobutanoate hydroxymethyltransferase: panB (DIR46_16025).
3) 2-Dehydropantoate <=> (R)-Pantoate. (R)-Pantoate + NADP+ <=> 2-Dehydropantoate + NADPH + H+ (R02472, EC 1.1.1.169). Catalysed by 2-dehydropantoate 2-reductase: DIR46_05930.
4) New starting compound: L-Aspartate <=> beta-Alanine. Reaction R00489. No gene is listed for this step.
5) (R)-Pantoate + beta-Alanine <=> Pantothenate. ATP + (R)-Pantoate + beta-Alanine <=> AMP + Diphosphate + Pantothenate (R02473, EC 6.3.2.1). Catalysed by pantoate--beta-alanine ligase: DIR46_22225.

Reaction sequence 75 (genes listed for only part of it):
1) L-Methionine <=> S-Adenosyl-L-methionine. Orthophosphate + Diphosphate + S-Adenosyl-L-methionine <=> ATP + L-Methionine + H2O (R00177, EC 2.5.1.6). Catalysed by S-adenosylmethionine synthetase: DIR46_12525.
2) S-Adenosyl-L-methionine <=> S-Adenosyl-L-homocysteine. Reaction R04858. No gene is listed for this step.
3) S-Adenosyl-L-homocysteine <=> L-Homocysteine. S-Adenosyl-L-homocysteine + H2O <=> Adenosine + L-Homocysteine (R00192, EC 3.13.2.1). Catalysed by adenosylhomocysteinase: DIR46_12520.
4) L-Serine + L-Homocysteine <=> L-Cystathionine. Reaction R01290 (DIR46_05445, DIR46_24895), as in step 1 of reaction sequence 54.

Reaction sequence 76 (genes listed for only part of it):
1) Tetrahydrofolate <=> 5,10-Methylenetetrahydrofolate. 5,10-Methylenetetrahydrofolate + Glycine + H2O <=> Tetrahydrofolate + L-Serine (R00945, EC 2.1.2.1). Catalysed by glycine hydroxymethyltransferase: glyA (DIR46_04990).
2) 5,10-Methylenetetrahydrofolate <=> 5,10-Methenyltetrahydrofolate. 5,10-Methylenetetrahydrofolate + NADP+ <=> 5,10-Methenyltetrahydrofolate + NADPH (R01220, EC 1.5.1.5). Catalysed by methylenetetrahydrofolate dehydrogenase (NADP+) / methenyltetrahydrofolate cyclohydrolase: DIR46_18615.
3) 5,10-Methenyltetrahydrofolate <=> 10-Formyltetrahydrofolate. 5,10-Methenyltetrahydrofolate + H2O <=> 10-Formyltetrahydrofolate + H+ (R01655, EC 3.5.4.9). Catalysed by methylenetetrahydrofolate dehydrogenase (NADP+) / methenyltetrahydrofolate cyclohydrolase: DIR46_18615.
4) 10-Formyltetrahydrofolate <=> Tetrahydrofolate. Reaction R00943. No gene is listed for this step.

Reaction sequence 77 (genes listed for only part of it):
1) beta-D-Glucose 6-phosphate <=> D-Glucono-1,5-lactone 6-phosphate. Reaction R02736 (zwf), as in step 1 of reaction sequence 65.
2) D-Glucono-1,5-lactone 6-phosphate <=> 6-Phospho-D-gluconate. Reaction R02035. No gene is listed for this step.
3) 6-Phospho-D-gluconate <=> 2-Dehydro-3-deoxy-6-phospho-D-gluconate. 6-Phospho-D-gluconate <=> 2-Dehydro-3-deoxy-6-phospho-D-gluconate + H2O (R02036, EC 4.2.1.12). Catalysed by phosphogluconate dehydratase: DIR46_19690.
4) 2-Dehydro-3-deoxy-6-phospho-D-gluconate <=> D-Glyceraldehyde 3-phosphate + Pyruvate (R05605, EC 4.1.2.14). Catalysed by 2-dehydro-3-deoxyphosphogluconate aldolase / (4S)-4-hydroxy-2-oxoglutarate aldolase: DIR46_19695.

Reaction sequence 78 (genes listed for only part of it):
1) Sulfate <=> Adenylyl sulfate. ATP + Sulfate <=> Diphosphate + Adenylyl sulfate (R00529, EC 2.7.7.4). Catalysed by sulfate adenylyltransferase subunit 1: DIR46_05340; sulfate adenylyltransferase subunit 2: DIR46_05335.
2) Adenylyl sulfate <=> 3'-Phosphoadenylyl sulfate. Reaction R00509. No gene is listed for this step.
3) 3'-Phosphoadenylyl sulfate <=> Sulfite. Thioredoxin + 3'-Phosphoadenylyl sulfate <=> Thioredoxin disulfide + Sulfite + Adenosine 3',5'-bisphosphate (R02021, EC 1.8.4.8). Catalysed by phosphoadenosine phosphosulfate reductase: DIR46_05330.
4) Sulfite <=> Hydrogen sulfide. Hydrogen sulfide + 3 NADP+ + 3 H2O <=> Sulfite + 3 NADPH + 3 H+ (R00858, EC 1.8.1.2). Catalysed by sulfite reductase (NADPH) flavoprotein alpha-component: DIR46_20820, DIR46_23150; sulfite reductase (NADPH) hemoprotein beta-component: DIR46_05320.

Reaction sequence 79 (genes listed for only part of it):
1) Pyruvate <=> (R)-2-Methylmalate. Reaction R07399. No gene is listed for this step.
2) (R)-2-Methylmalate <=> 2-Methylmaleate. (R)-2-Methylmalate <=> 2-Methylmaleate + H2O (R03896, EC 4.2.1.35). Catalysed by 3-isopropylmalate/(R)-2-methylmalate dehydratase large subunit: leuC; 3-isopropylmalate/(R)-2-methylmalate dehydratase small subunit: leuD.
3) 2-Methylmaleate <=> D-erythro-3-Methylmalate. 2-Methylmaleate + H2O <=> D-erythro-3-Methylmalate (R03898, EC 4.2.1.35). Catalysed by 3-isopropylmalate/(R)-2-methylmalate dehydratase large subunit: leuC; 3-isopropylmalate/(R)-2-methylmalate dehydratase small subunit: leuD.
4) D-erythro-3-Methylmalate <=> 2-Oxobutanoate. 2-Oxobutanoate + CO2 + NADH + H+ <=> D-erythro-3-Methylmalate + NAD+ (R00994, EC 1.1.1.85). Catalysed by 3-isopropylmalate dehydrogenase: leuB.

Reaction sequence 80:
1) Nitrate <=> Nitrite. Nitrite + Acceptor + H2O <=> Nitrate + Reduced acceptor (R00798, EC 1.7.99.-). Catalysed by assimilatory nitrate reductase catalytic subunit: DIR46_08430.
2) Nitrite <=> Ammonia. Ammonia + 3 NAD+ + 2 H2O <=> Nitrite + 3 NADH + 3 H+ (R00787, EC 1.7.1.15, 1.7.1.4). Catalysed by nitrite reductase (NADH) large subunit: DIR46_08445; nitrite reductase (NADH) small subunit: nirD (DIR46_08440); nitrite reductase [NAD(P)H] large subunit: DIR46_08435. Alternatively: Ammonia + 3 NADP+ + 2 H2O <=> Nitrite + 3 NADPH + 3 H+ (R00789, EC 1.7.1.4). Catalysed by nitrite reductase [NAD(P)H] large subunit: DIR46_08435.

Reaction sequence 81 (genes listed for only part of it):
1) 5-(2-Hydroxyethyl)-4-methylthiazole <=> 4-Methyl-5-(2-phosphooxyethyl)thiazole. Reaction R04448. No gene is listed for this step.
2) New starting compound: 4-Amino-5-hydroxymethyl-2-methylpyrimidine <=> 4-Amino-2-methyl-5-(phosphooxymethyl)pyrimidine. ATP + 4-Amino-5-hydroxymethyl-2-methylpyrimidine <=> ADP + 4-Amino-2-methyl-5-(phosphooxymethyl)pyrimidine (R03471, EC 2.7.1.49). Catalysed by hydroxymethylpyrimidine/phosphomethylpyrimidine kinase: DIR46_09645, DIR46_17205.
3) 4-Amino-2-methyl-5-(phosphooxymethyl)pyrimidine <=> 4-Amino-5-hydroxymethyl-2-methylpyrimidine diphosphate. Reaction R04509 (DIR46_09645, DIR46_17205), as in step 7 of reaction sequence 69.
4) 4-Amino-5-hydroxymethyl-2-methylpyrimidine diphosphate + 4-Methyl-5-(2-phosphooxyethyl)thiazole <=> Thiamin monophosphate. 4-Amino-5-hydroxymethyl-2-methylpyrimidine diphosphate + 4-Methyl-5-(2-phosphooxyethyl)thiazole <=> Diphosphate + Thiamin monophosphate (R03223, EC 2.5.1.3). Catalysed by thiamine-phosphate pyrophosphorylase: DIR46_09640.

Reaction sequence 82 (genes listed for only part of it):
1) Dimethylallyl diphosphate + Isopentenyl diphosphate <=> Geranyl diphosphate. Dimethylallyl diphosphate + Isopentenyl diphosphate <=> Diphosphate + Geranyl diphosphate (R01658, EC 2.5.1.1). Catalysed by farnesyl diphosphate synthase: DIR46_09500.
2) Geranyl diphosphate + Isopentenyl diphosphate <=> trans,trans-Farnesyl diphosphate. Geranyl diphosphate + Isopentenyl diphosphate <=> Diphosphate + trans,trans-Farnesyl diphosphate (R02003, EC 2.5.1.10). Catalysed by farnesyl diphosphate synthase: DIR46_09500.
3) trans,trans-Farnesyl diphosphate + Isopentenyl diphosphate <=> Geranylgeranyl diphosphate. Reaction R02061. No gene is listed for this step.

Reaction sequence 83 (genes listed for only part of it):
1) L-Arginine <=> Agmatine. L-Arginine <=> Agmatine + CO2 (R00566, EC 4.1.1.19). Catalysed by arginine decarboxylase: DIR46_01525.
2) Agmatine <=> Putrescine. Reaction R01157. No gene is listed for this step.
3) New starting compound: S-Adenosyl-L-methionine <=> S-Adenosylmethioninamine. Reaction R00178. No gene is listed for this step.
4) S-Adenosylmethioninamine + Putrescine <=> Spermidine. S-Adenosylmethioninamine + Putrescine <=> 5'-Methylthioadenosine + Spermidine (R01920, EC 2.5.1.16). Catalysed by spermidine synthase: DIR46_03965.

Reaction sequence 84 (genes listed for only part of it):
1) Sedoheptulose 7-phosphate <=> D-glycero-alpha-D-manno-Heptose 7-phosphate (R09769, EC 5.3.1.28). Catalysed by D-sedoheptulose 7-phosphate isomerase: DIR46_00105, DIR46_00360, DIR46_14030, DIR46_26065.
2) D-glycero-alpha-D-manno-Heptose 7-phosphate <=> D-glycero-alpha-D-manno-Heptose 1,7-bisphosphate. Reaction R09770. No gene is listed for this step.
3) D-glycero-alpha-D-manno-Heptose 1,7-bisphosphate <=> D-glycero-alpha-D-manno-Heptose 1-phosphate. D-glycero-alpha-D-manno-Heptose 1,7-bisphosphate + H2O <=> D-glycero-alpha-D-manno-Heptose 1-phosphate + Orthophosphate (R09771, EC 3.1.3.83). Catalysed by D-glycero-D-manno-heptose 1,7-bisphosphate phosphatase: DIR46_17320, DIR46_20625.
4) D-glycero-alpha-D-manno-Heptose 1-phosphate <=> GDP-D-glycero-alpha-D-manno-heptose. Reaction R09772. No gene is listed for this step.

Reaction sequence 85 (genes listed for only part of it):
1) Lycopene <=> delta-Carotene. Reaction R06963. No gene is listed for this step.
2) delta-Carotene <=> alpha-Carotene (R06962, EC 5.5.1.19). Catalysed by lycopene beta-cyclase: crtY.
3) alpha-Carotene <=> Zeinoxanthin. alpha-Carotene + 2 Reduced ferredoxin + H+ + Oxygen <=> Zeinoxanthin + 2 Oxidized ferredoxin + H2O (R07530, EC 1.14.15.24). Catalysed by beta-carotene 3-hydroxylase: DIR46_08625.
4) Zeinoxanthin <=> Lutein. Reaction R07531. No gene is listed for this step.

Reaction sequence 86 (genes listed for only part of it):
1) S,S-Dimethyl-beta-propiothetin <=> 3-(Methylthio)propanoate. Reaction R10333. No gene is listed for this step.
2) 3-(Methylthio)propanoate <=> 3-(Methylthio)propanoyl-CoA. ATP + 3-(Methylthio)propanoate + CoA <=> AMP + Diphosphate + 3-(Methylthio)propanoyl-CoA (R10820, EC 6.2.1.44). Catalysed by 3-(methylthio)propionyl---CoA ligase: DIR46_01005.
3) 3-(Methylthio)propanoyl-CoA <=> 3-(Methylthio)acryloyl-CoA. 3-(Methylthio)propanoyl-CoA + Acceptor <=> 3-(Methylthio)acryloyl-CoA + Reduced acceptor (R11130, EC 1.3.99.41). Catalysed by 3-(methylsulfanyl)propanoyl-CoA dehydrogenase: DIR46_06440, DIR46_11330.
4) 3-(Methylthio)acryloyl-CoA <=> Methanethiol + Acetaldehyde. Reaction R10936. No gene is listed for this step.

Further reactions:
  3-Oxopropanoate <=> 3-Hydroxypropanoate. 3-Hydroxypropanoate + NADP+ <=> 3-Oxopropanoate + NADPH + H+ (R09289, EC 1.1.1.-). Catalysed by 3-hydroxy acid dehydrogenase / malonic semialdehyde reductase: DIR46_04995.
  3-Oxo-OPC8-CoA <=> OPC6-CoA. OPC6-CoA + Acetyl-CoA <=> CoA + 3-Oxo-OPC8-CoA (R07891, EC 2.3.1.16). Catalysed by acetyl-CoA acyltransferase: DIR46_11320.
  3-Oxo-OPC6-CoA <=> OPC4-CoA. OPC4-CoA + Acetyl-CoA <=> CoA + 3-Oxo-OPC6-CoA (R07895, EC 2.3.1.16). Catalysed by acetyl-CoA acyltransferase: DIR46_11320.
  3-Oxo-OPC4-CoA <=> (+)-7-Isojasmonic acid CoA. (+)-7-Isojasmonic acid CoA + Acetyl-CoA <=> CoA + 3-Oxo-OPC4-CoA (R07899, EC 2.3.1.16). Catalysed by acetyl-CoA acyltransferase: DIR46_11320.
  Pyruvate <=> Phosphoenolpyruvate. ATP + Pyruvate + H2O <=> AMP + Phosphoenolpyruvate + Orthophosphate (R00199, EC 2.7.9.2). Catalysed by pyruvate, water dikinase: DIR46_24490.
  Acetoacetyl-CoA <=> (R)-3-Hydroxybutanoyl-CoA. (R)-3-Hydroxybutanoyl-CoA + NADP+ <=> Acetoacetyl-CoA + NADPH + H+ (R01977, EC 1.1.1.36). Catalysed by acetoacetyl-CoA reductase: DIR46_04560, DIR46_13285.
  2-Oxoglutarate <=> L-Glutamate. L-Glutamate + NADP+ + H2O <=> 2-Oxoglutarate + Ammonia + NADPH + H+ (R00248, EC 1.4.1.13). Catalysed by glutamate synthase (NADPH) large chain: DIR46_14290; glutamate synthase (NADPH) small chain: gltD (DIR46_14295).
  5'-Methylthioadenosine <=> 5-Methylthio-D-ribose. 5'-Methylthioadenosine + H2O <=> Adenine + 5-Methylthio-D-ribose (R01401, EC 3.2.2.9). Catalysed by adenosylhomocysteine nucleosidase: DIR46_13625.
  5'-Methylthioadenosine <=> S-Methyl-5-thio-D-ribose 1-phosphate. 5'-Methylthioadenosine + Orthophosphate <=> Adenine + S-Methyl-5-thio-D-ribose 1-phosphate (R01402, EC 2.4.2.28). Catalysed by purine-nucleoside/S-methyl-5'-thioadenosine phosphorylase / adenosine deaminase: pgeF.
  4-Methylthio-2-oxobutanoic acid <=> L-Methionine. 4-Methylthio-2-oxobutanoic acid + L-Glutamate <=> L-Methionine + 2-Oxoglutarate (R07396, EC 2.6.1.57). Catalysed by aromatic-amino-acid transaminase: DIR46_21040.
  Uroporphyrinogen III <=> Precorrin 2. 2 S-Adenosyl-L-methionine + Uroporphyrinogen III <=> 2 S-Adenosyl-L-homocysteine + Precorrin 2 (R03194, EC 2.1.1.107). Catalysed by uroporphyrin-III C-methyltransferase: cobA (DIR46_05345); uroporphyrin-III C-methyltransferase: DIR46_04390.
  Sirohydrochlorin <=> Cobalt-sirohydrochlorin. Sirohydrochlorin + Cobalt ion <=> Cobalt-sirohydrochlorin + 2 H+ (R05807, EC 4.99.1.3). Catalysed by sirohydrochlorin cobaltochelatase: DIR46_05350.
  Cobyrinate <=> Cob(II)yrinate a,c diamide. Cobyrinate + 2 L-Glutamine + 2 ATP + 2 H2O <=> Cob(II)yrinate a,c diamide + 2 L-Glutamate + 2 ADP + 2 Orthophosphate (R05815, EC 6.3.5.11). Catalysed by cobyrinic acid a,c-diamide synthase: DIR46_10330.
  trans-Anhydromevalonate 5-phosphate <=> Isopentenyl phosphate. trans-Anhydromevalonate 5-phosphate <=> Isopentenyl phosphate + CO2 (R12895, EC 4.1.1.126). Catalysed by flavin prenyltransferase: DIR46_14235.
  5-Oxopentanoate <=> Glutarate. 5-Oxopentanoate + NAD+ + H2O <=> Glutarate + NADH + H+ (R02401, EC 1.2.1.20). Catalysed by succinate-semialdehyde dehydrogenase / glutarate-semialdehyde dehydrogenase: DIR46_15970, DIR46_24605.
  Glutarate <=> Glutaryl-CoA. Glutarate + Succinyl-CoA <=> Glutaryl-CoA + Succinate (R13035, EC 2.8.3.-). Catalysed by glutaryl-CoA transferase: DIR46_06500.
  Glutaryl-CoA <=> Crotonoyl-CoA. Glutaryl-CoA + Electron-transferring flavoprotein <=> Crotonoyl-CoA + Reduced electron-transferring flavoprotein + CO2 (R02488, EC 1.3.8.6). Catalysed by glutaryl-CoA dehydrogenase: DIR46_16250.
  L-2-Aminoadipate <=> 2-Oxoadipate. L-2-Aminoadipate + 2-Oxoglutarate <=> 2-Oxoadipate + L-Glutamate (R01939, EC 2.6.1.39). Catalysed by 2-aminoadipate transaminase: DIR46_22040.
  Hydrogenobyrinate <=> Hydrogenobyrinate a,c diamide. Hydrogenobyrinate + 2 L-Glutamine + 2 ATP + 2 H2O <=> Hydrogenobyrinate a,c diamide + 2 Orthophosphate + 2 L-Glutamate + 2 ADP (R05224, EC 6.3.5.9). Catalysed by cobyrinic acid a,c-diamide synthase: DIR46_10330.
  Hydrogenobyrinate a,c diamide <=> Cob(II)yrinate a,c diamide. Hydrogenobyrinate a,c diamide + Cobalt ion + ATP + H2O <=> Cob(II)yrinate a,c diamide + Orthophosphate + ADP + H+ (R05227, EC 6.6.1.2). Catalysed by cobaltochelatase CobN: DIR46_14610.
  Hydroxypyruvate <=> D-Glycerate. D-Glycerate + NAD+ <=> Hydroxypyruvate + NADH + H+ (R01388, EC 1.1.1.29, 1.1.1.81). Catalysed by glycerate dehydrogenase: DIR46_02785; glyoxylate/hydroxypyruvate reductase: DIR46_14065.
  D-Glycerate <=> 2-Phospho-D-glycerate. D-Glycerate + ATP <=> 2-Phospho-D-glycerate + ADP (R08572, EC 2.7.1.165). Catalysed by glycerate 2-kinase: DIR46_23130.
  2-Phosphoglycolate <=> Glycolate. 2-Phosphoglycolate + H2O <=> Glycolate + Orthophosphate (R01334, EC 3.1.3.18). Catalysed by phosphoglycolate phosphatase: gph (DIR46_10455), DIR46_14835, DIR46_19110.
  Glycolate + Oxygen <=> Glyoxylate + Hydrogen peroxide (R00475, EC 1.1.3.15). Catalysed by glycolate dehydrogenase FAD-linked subunit: DIR46_09480; glycolate dehydrogenase FAD-binding subunit: DIR46_09475; glycolate dehydrogenase iron-sulfur subunit: DIR46_09470.
  Glyoxylate + L-Glutamate <=> 2-Oxoglutarate + Glycine. Glycine + 2-Oxoglutarate <=> Glyoxylate + L-Glutamate (R00372, EC 2.6.1.-). Catalysed by 2-aminoadipate transaminase: DIR46_22040.
  Glyoxylate <=> Glycine. L-Alanine + Glyoxylate <=> Pyruvate + Glycine (R00369, EC 2.6.1.-). Catalysed by 2-aminoadipate transaminase: DIR46_22040.
  Hydroxypyruvate <=> D-Glycerate. D-Glycerate + NADP+ <=> Hydroxypyruvate + NADPH + H+ (R01392, EC 1.1.1.79, 1.1.1.81). Catalysed by glyoxylate/hydroxypyruvate reductase: DIR46_14065.
  Demethylmenaquinol <=> Menaquinol. Demethylmenaquinol + S-Adenosyl-L-methionine <=> Menaquinol + S-Adenosyl-L-homocysteine (R09736, EC 2.1.1.163). Catalysed by demethylmenaquinone methyltransferase / 2-methoxy-6-polyprenyl-1,4-benzoquinol methylase: DIR46_11395.
  (GlcA)2 (GlcNAc)1 (S)1 <=> (GlcA)1 (GlcNAc)1 (S)1. G13040 + H2O <=> G09660 + D-Glucuronate (R07818, EC 3.2.1.31). Catalysed by beta-glucuronidase: DIR46_17980.
  Coproporphyrin III <=> Fe-coproporphyrin III. Fe-coproporphyrin III + 2 H+ <=> Coproporphyrin III + Fe2+ (R11329, EC 4.99.1.9). Catalysed by protoporphyrin/coproporphyrin ferrochelatase: DIR46_15940.
  L-Tryptophan <=> L-Formylkynurenine. L-Tryptophan + Oxygen <=> L-Formylkynurenine (R00678, EC 1.13.11.11). Catalysed by tryptophan 2,3-dioxygenase: kynA (DIR46_22090).
  3-Hydroxy-L-kynurenine <=> 3-Hydroxyanthranilate. 3-Hydroxy-L-kynurenine + H2O <=> 3-Hydroxyanthranilate + L-Alanine (R02668, EC 3.7.1.3). Catalysed by kynureninase: kynU (DIR46_22095).
  Oxaloacetate <=> L-Aspartate. L-Aspartate + 2-Oxoglutarate <=> Oxaloacetate + L-Glutamate (R00355, EC 2.6.1.1). Catalysed by aspartate aminotransferase: DIR46_23660.
  Pyruvate <=> L-Alanine. L-Alanine + 2-Oxoglutarate <=> Pyruvate + L-Glutamate (R00258, EC 2.6.1.2). Catalysed by alanine-synthesizing transaminase: DIR46_20560.
  Anthraniloyl-CoA <=> 2-Methylquinolin-4-ol. Anthraniloyl-CoA + 2 Malonyl-CoA <=> 2-Methylquinolin-4-ol + 3 CO2 + 3 CoA (R12049, EC 2.3.1.-). Catalysed by acyl carrier protein: DIR46_13175, DIR46_22620.
  Indoleglycerol phosphate <=> Indole. Indoleglycerol phosphate <=> Indole + D-Glyceraldehyde 3-phosphate (R02340, EC 4.2.1.20). Catalysed by tryptophan synthase alpha chain: DIR46_20425; tryptophan synthase beta chain: trpB.
  Acetate <=> Acetyl-CoA. ATP + Acetate + CoA <=> AMP + Diphosphate + Acetyl-CoA (R00235, EC 6.2.1.1). Catalysed by acetyl-CoA synthetase: acs (DIR46_07025), DIR46_23600.
  5,10-Methylenetetrahydrofolate <=> 5-Methyltetrahydrofolate. 5-Methyltetrahydrofolate + NAD+ <=> 5,10-Methylenetetrahydrofolate + NADH + H+ (R07168, EC 1.5.1.54). Catalysed by methylenetetrahydrofolate reductase (NADH): metF (DIR46_12510).
  Thiamin monophosphate <=> Thiamine. Thiamin monophosphate + H2O <=> Thiamine + Orthophosphate (R02135, EC 3.1.3.1, 3.1.3.100). Catalysed by alkaline phosphatase: DIR46_17005, DIR46_17010; ribosome biogenesis GTPase / thiamine phosphate phosphatase: rsgA (DIR46_05195).
  2-trans,6-trans-Farnesal <=> Farnesoic acid. 2-trans,6-trans-Farnesal + NAD+ + H2O <=> Farnesoic acid + NADH + H+ (R08146, EC 1.2.1.3). Catalysed by aldehyde dehydrogenase (NAD+): DIR46_08565, DIR46_10390.
  Uracil <=> 5,6-Dihydrouracil. 5,6-Dihydrouracil + NAD+ <=> Uracil + NADH + H+ (R00977, EC 1.3.1.1). Catalysed by dihydropyrimidine dehydrogenase (NAD+) subunit PreT: DIR46_08495.
  3-Ureidopropionate <=> beta-Alanine. 3-Ureidopropionate + H2O <=> beta-Alanine + CO2 + Ammonia (R00905, EC 3.5.1.6). Catalysed by beta-ureidopropionase / N-carbamoyl-L-amino-acid hydrolase: DIR46_08485.
  Thymine <=> (R)-5,6-Dihydrothymine. (R)-5,6-Dihydrothymine + NAD+ <=> Thymine + NADH + H+ (R11026, EC 1.3.1.1). Catalysed by dihydropyrimidine dehydrogenase (NAD+) subunit PreT: DIR46_08495.
  (R)-3-Ureidoisobutyrate <=> (R)-3-Amino-2-methylpropanoate. (R)-3-Ureidoisobutyrate + H2O <=> (R)-3-Amino-2-methylpropanoate + CO2 + Ammonia (R04666, EC 3.5.1.6). Catalysed by beta-ureidopropionase / N-carbamoyl-L-amino-acid hydrolase: DIR46_08485.
  5-Hydroxyisourate <=> 5-Hydroxy-2-oxo-4-ureido-2,5-dihydro-1H-imidazole-5-carboxylate. 5-Hydroxyisourate + H2O <=> 5-Hydroxy-2-oxo-4-ureido-2,5-dihydro-1H-imidazole-5-carboxylate (R06601, EC 3.5.2.17). Catalysed by 5-hydroxyisourate hydrolase: uraH (DIR46_08750).
  (S)-Allantoin <=> Allantoate. (S)-Allantoin + H2O <=> Allantoate (R02425, EC 3.5.2.5). Catalysed by allantoinase: puuE (DIR46_08735).
  L-Threonine <=> 2-Oxobutanoate. L-Threonine <=> 2-Oxobutanoate + Ammonia (R00996, EC 4.3.1.19). Catalysed by threonine dehydratase: ilvA (DIR46_11475).
  (Gal)1 (GlcNAc)2 (S)1 <=> (Gal)1 (GlcNAc)1 (S)1. G13074 + H2O <=> G01391 + N-Acetyl-D-glucosamine (R07809, EC 3.2.1.52). Catalysed by hexosaminidase: DIR46_10835, DIR46_24810.
  (Gal)1 (GlcNAc)2 (S)2 <=> (Gal)1 (GlcNAc)1 (S)1. G13073 + H2O <=> G01391 + N-Acetyl-D-glucosamine 6-sulfate (R07810, EC 3.2.1.52). Catalysed by hexosaminidase: DIR46_10835, DIR46_24810.
  S-Adenosyl-L-homocysteine <=> S-Ribosyl-L-homocysteine. S-Adenosyl-L-homocysteine + H2O <=> S-Ribosyl-L-homocysteine + Adenine (R00194, EC 3.2.2.9). Catalysed by adenosylhomocysteine nucleosidase: DIR46_13625.
  L-Tryptophan <=> 7-Chloro-L-tryptophan. L-Tryptophan + FADH2 + Cl- + Oxygen + H+ <=> 7-Chloro-L-tryptophan + FAD + 2 H2O (R09570, EC 1.14.19.9). Catalysed by tryptophan 7-halogenase: DIR46_12900, DIR46_18415, DIR46_23025.
  7,8-Dihydroneopterin 3'-triphosphate <=> 6-Pyruvoyltetrahydropterin. 7,8-Dihydroneopterin 3'-triphosphate <=> 6-Pyruvoyltetrahydropterin + Triphosphate (R04286, EC 4.2.3.12). Catalysed by 6-pyruvoyltetrahydropterin/6-carboxytetrahydropterin synthase: queD.
  Ammonia <=> L-Glutamine. ATP + L-Glutamate + Ammonia <=> ADP + Orthophosphate + L-Glutamine (R00253, EC 6.3.1.2). Catalysed by glutamine synthetase: DIR46_15985.
  (2R)-3-Sulfolactate <=> 3-Sulfopyruvate. (2R)-3-Sulfolactate + NAD+ <=> 3-Sulfopyruvate + NADH + H+ (R07136, EC 1.1.1.37). Catalysed by malate dehydrogenase: DIR46_20705.
  Propanoyl-CoA <=> Propenoyl-CoA. Electron-transferring flavoprotein + Propanoyl-CoA <=> Reduced electron-transferring flavoprotein + Propenoyl-CoA (R04432, EC 1.3.8.1). Catalysed by butyryl-CoA dehydrogenase: DIR46_14200.
  Acetoacetate <=> (R)-3-Hydroxybutanoate. (R)-3-Hydroxybutanoate + NAD+ <=> Acetoacetate + NADH + H+ (R01361, EC 1.1.1.30). Catalysed by 3-hydroxybutyrate dehydrogenase: DIR46_24025.
  1-Dephospho-KDO2-lipid A <=> 1-PEtN-KDO2-lipid A. Phosphatidylethanolamine + 1-Dephospho-KDO2-lipid A <=> Diacylglycerol + 1-PEtN-KDO2-lipid A (R12202, EC 2.7.8.43). Catalysed by lipid A ethanolaminephosphotransferase: DIR46_18215, DIR46_26050.
  L-Serine <=> Pyruvate. L-Serine <=> Pyruvate + Ammonia (R00220, EC 4.3.1.17, 4.3.1.19). Catalysed by L-serine dehydratase: DIR46_01270; threonine dehydratase: ilvA.
  3-Aminopropanal <=> beta-Alanine. 3-Aminopropanal + NAD+ + H2O <=> beta-Alanine + NADH + H+ (R00904, EC 1.2.1.3). Catalysed by aldehyde dehydrogenase (NAD+): DIR46_08565, DIR46_10390.
  8-Amino-7-(carboxyamino)nonanoate <=> Dethiobiotin. 8-Amino-7-(carboxyamino)nonanoate + ATP <=> Dethiobiotin + ADP + Orthophosphate (R12934, EC 6.3.3.3). Catalysed by dethiobiotin synthetase: bioD.
  CDP-4-dehydro-6-deoxy-D-glucose <=> CDP-4-dehydro-3,6-dideoxy-D-glucose. CDP-4-dehydro-3,6-dideoxy-D-glucose + NAD+ + H2O <=> CDP-4-dehydro-6-deoxy-D-glucose + NADH + H+ (R03391, EC 1.17.1.1). Catalysed by CDP-4-dehydro-6-deoxyglucose reductase, E3: DIR46_06620.
  CDP-4-dehydro-6-deoxy-D-glucose <=> CDP-4-dehydro-3,6-dideoxy-D-glucose. CDP-4-dehydro-3,6-dideoxy-D-glucose + NADP+ + H2O <=> CDP-4-dehydro-6-deoxy-D-glucose + NADPH + H+ (R03392, EC 1.17.1.1). Catalysed by CDP-4-dehydro-6-deoxyglucose reductase, E3: DIR46_06620.
  L-Histidine <=> Hercynine. L-Histidine + 3 S-Adenosyl-L-methionine + H+ <=> Hercynine + 3 S-Adenosyl-L-homocysteine (R01169, EC 2.1.1.44). Catalysed by L-histidine Nalpha-methyltransferase: egtD (DIR46_03870).
  1D-myo-Inositol 3-phosphate <=> myo-Inositol. 1D-myo-Inositol 3-phosphate + H2O <=> myo-Inositol + Orthophosphate (R01187, EC 3.1.3.25). Catalysed by myo-inositol-1(or 4)-monophosphatase: DIR46_04540.
  N4-Acetylaminobutanal <=> 4-Acetamidobutanoate. N4-Acetylaminobutanal + NAD+ + H2O <=> 4-Acetamidobutanoate + NADH + H+ (R05050, EC 1.2.1.3). Catalysed by aldehyde dehydrogenase (NAD+): DIR46_08565, DIR46_10390.
  L-Tyrosine <=> 3,4-Dihydroxy-L-phenylalanine. L-Tyrosine + Oxygen <=> 3,4-Dihydroxy-L-phenylalanine + H2O (R00731, EC 1.14.18.1). Catalysed by tyrosinase: DIR46_12795.
  (S)-Malate <=> Pyruvate + CO2. (S)-Malate + NADP+ <=> Pyruvate + CO2 + NADPH + H+ (R00216, EC 1.1.1.40). Catalysed by malate dehydrogenase (oxaloacetate-decarboxylating)(NADP+): DIR46_16355, DIR46_23185.
  1-Acyl-sn-glycerol 3-phosphate <=> Phosphatidate. Phosphatidate + CoA <=> 1-Acyl-sn-glycerol 3-phosphate + Acyl-CoA (R02241, EC 2.3.1.51). Catalysed by 1-acyl-sn-glycerol-3-phosphate acyltransferase: DIR46_17270, DIR46_17315.
  2,5-Dioxopentanoate <=> 2-Oxoglutarate. 2,5-Dioxopentanoate + NADP+ + H2O <=> 2-Oxoglutarate + NADPH + H+ (R00264, EC 1.2.1.26, 1.2.1.3). Catalysed by aldehyde dehydrogenase (NAD+): DIR46_08565, DIR46_10390; 2,5-dioxopentanoate dehydrogenase: DIR46_00850, DIR46_25300.
  (S)-1-Pyrroline-5-carboxylate <=> L-Proline. L-Proline + NAD+ <=> (S)-1-Pyrroline-5-carboxylate + NADH + H+ (R01248, EC 1.5.1.2). Catalysed by pyrroline-5-carboxylate reductase: DIR46_09415.
  Canthaxanthin <=> Phoenicoxanthin. Canthaxanthin + 2 Reduced ferredoxin + H+ + Oxygen <=> Phoenicoxanthin + 2 Oxidized ferredoxin + H2O (R07568, EC 1.14.15.24). Catalysed by beta-carotene 3-hydroxylase: DIR46_08625.
  Phoenicoxanthin <=> Astaxanthin. Phoenicoxanthin + 2 Reduced ferredoxin + H+ + Oxygen <=> Astaxanthin + 2 Oxidized ferredoxin + H2O (R07572, EC 1.14.15.24). Catalysed by beta-carotene 3-hydroxylase: DIR46_08625.
  3-Phosphonooxypyruvate <=> O-Phospho-L-serine. O-Phospho-L-serine + 2-Oxoglutarate <=> 3-Phosphonooxypyruvate + L-Glutamate (R04173, EC 2.6.1.52). Catalysed by phosphoserine aminotransferase: DIR46_06175.
  Prephenate <=> 3-(4-Hydroxyphenyl)pyruvate. Prephenate + NAD+ <=> 3-(4-Hydroxyphenyl)pyruvate + CO2 + NADH + H+ (R01728, EC 1.3.1.12). Catalysed by prephenate dehydrogenase: DIR46_06160.
  Succinate semialdehyde <=> Succinate. Succinate semialdehyde + NAD+ + H2O <=> Succinate + NADH + H+ (R00713, EC 1.2.1.16). Catalysed by succinate-semialdehyde dehydrogenase / glutarate-semialdehyde dehydrogenase: DIR46_15970, DIR46_24605.
  Succinate semialdehyde <=> Succinate. Succinate semialdehyde + NADP+ + H2O <=> Succinate + NADPH + H+ (R00714, EC 1.2.1.16, 1.2.1.79). Catalysed by succinate-semialdehyde dehydrogenase / glutarate-semialdehyde dehydrogenase: DIR46_15970, DIR46_24605.
  Prephenate <=> L-Arogenate. Oxaloacetate + L-Arogenate <=> L-Aspartate + Prephenate (R01731, EC 2.6.1.57). Catalysed by aromatic-amino-acid transaminase: DIR46_21040.
  L-Arogenate <=> L-Phenylalanine. L-Arogenate <=> L-Phenylalanine + H2O + CO2 (R00691, EC 4.2.1.51). Catalysed by chorismate mutase / prephenate dehydratase: DIR46_06170.
  Starch <=> D-Glucose 1-phosphate. Starch + Orthophosphate <=> Amylose + D-Glucose 1-phosphate (R02111, EC 2.4.1.1). Catalysed by pullulanase: DIR46_18470.
  D-Glucose 1-phosphate <=> D-Glucose 6-phosphate (R08639, EC 5.4.2.2). Catalysed by phosphoglucomutase: DIR46_18435; phosphomannomutase / phosphoglucomutase: DIR46_17290.
  GDP-4-dehydro-6-deoxy-D-mannose <=> GDP-L-fucose. GDP-L-fucose + NADP+ <=> GDP-4-dehydro-6-deoxy-D-mannose + NADPH + H+ (R05692, EC 1.1.1.271). Catalysed by GDP-L-fucose synthase: DIR46_05745.
  UDP-N-acetyl-alpha-D-glucosamine <=> UDP-N-acetyl-D-mannosamine (R00420, EC 5.1.3.14). Catalysed by UDP-N-acetylglucosamine 2-epimerase (non-hydrolysing): DIR46_10740.
  UDP-alpha-D-galactose <=> UDP-alpha-D-galactofuranose (R00505, EC 5.4.99.9). Catalysed by UDP-galactopyranose mutase: glf (DIR46_20665).
  Hexadecanoic acid <=> Palmitoyl-CoA. ATP + Hexadecanoic acid + CoA <=> AMP + Palmitoyl-CoA + Diphosphate (R01280, EC 6.2.1.3). Catalysed by long-chain-fatty-acid---CoA ligase: DIR46_15235, DIR46_17880, DIR46_22860.
  Ubiquinone + NADH + H+ => Ubiquinol + NAD+. Ubiquinone + NADH + H+ + 4 H+ <=> Ubiquinol + NAD+ + 4 H+ (R11945, EC 7.1.1.2). Catalysed by NADH-quinone oxidoreductase subunit A: DIR46_21525, DIR46_21635; NADH-quinone oxidoreductase subunit B: DIR46_21530; NADH-quinone oxidoreductase subunit C: DIR46_21535; NADH-quinone oxidoreductase subunit D: DIR46_21540; NADH-quinone oxidoreductase subunit E: DIR46_21545; NADH-quinone oxidoreductase subunit F: DIR46_21550; NADH-quinone oxidoreductase subunit G: DIR46_21555; NADH-quinone oxidoreductase subunit H: DIR46_21560; NADH-quinone oxidoreductase subunit I: DIR46_21565; NADH-quinone oxidoreductase subunit J: DIR46_21570; NADH-quinone oxidoreductase subunit K: DIR46_21575; NADH-quinone oxidoreductase subunit L: DIR46_21580; NADH-quinone oxidoreductase subunit M: DIR46_21585; NADH-quinone oxidoreductase subunit N: DIR46_21590.
  D-Ribose 5-phosphate <=> 5-Phospho-alpha-D-ribose 1-diphosphate. ATP + D-Ribose 5-phosphate <=> AMP + 5-Phospho-alpha-D-ribose 1-diphosphate (R01049, EC 2.7.6.1). Catalysed by ribose-phosphate pyrophosphokinase: DIR46_11595.
  2-Oxoadipate <=> Glutaryl-CoA. 2-Oxoadipate + CoA + NAD+ <=> Glutaryl-CoA + CO2 + NADH + H+ (R01933, EC 1.2.1.-). Catalysed by dihydrolipoyl dehydrogenase: lpdA, DIR46_14475; 2-oxoglutarate dehydrogenase E2 component (dihydrolipoamide succinyltransferase): DIR46_20850.
  Malonyl-[acyl-carrier protein] + Hexadecanoyl-[acp] <=> 3-Oxostearoyl-[acp]. Hexadecanoyl-[acp] + Malonyl-[acyl-carrier protein] <=> 3-Oxostearoyl-[acp] + Acyl-carrier protein + CO2 (R07762, EC 2.3.1.179). Catalysed by 3-oxoacyl-[acyl-carrier-protein] synthase II: fabF.
  3-Oxostearoyl-[acp] <=> (3R)-3-Hydroxyoctadecanoyl-[acyl-carrier protein]. 3-Oxostearoyl-[acp] + NADPH + H+ <=> (3R)-3-Hydroxyoctadecanoyl-[acyl-carrier protein] + NADP+ (R07763, EC 1.1.1.100). Catalysed by 3-oxoacyl-[acyl-carrier protein] reductase: DIR46_01070, DIR46_09125, DIR46_14850, fabG.
  (3R)-3-Hydroxyoctadecanoyl-[acyl-carrier protein] <=> (2E)-Octadecenoyl-[acp]. (3R)-3-Hydroxyoctadecanoyl-[acyl-carrier protein] <=> (2E)-Octadecenoyl-[acp] + H2O (R07764, EC 2.3.1.-, 4.2.1.-). Catalysed by 3-hydroxyacyl-[acyl-carrier-protein] dehydratase: fabZ.
  (2E)-Octadecenoyl-[acp] <=> Octadecanoyl-[acyl-carrier protein]. (2E)-Octadecenoyl-[acp] + NADH + H+ <=> Octadecanoyl-[acyl-carrier protein] + NAD+ (R07765, EC 1.3.1.9). Catalysed by enoyl-[acyl-carrier protein] reductase I: DIR46_04145, DIR46_22195.

Name of this pathway: Metabolic pathways - Massilia oculi
KEGG pathway mtim01100
